Alanine, aspartate and glutamate metabolism in Anaerofustis stercorihominis (metagenomic species pangenome msp_0601c)
Subsystem of Gut microbiome atlas model msp_0601c, a genome-scale metabolic model of Anaerofustis stercorihominis (metagenomic species pangenome msp_0601c). It holds 16 reactions.
The model file names no subsystems; reactions are grouped by the subsystem or pathway that their identifiers have in BiGG, VMH, KEGG or MetaCyc, so a group may be only a fragment of its pathway.

reaction | equation | compartment | EC | gene rule | PMID
L-Glutamate:NADP+ oxidoreductase (deaminating) | NADPH + NH3 + 2-Oxoglutarate + H+ → H2O + NADP + L-Glutamate | cytosol | 1.4.1.3, 1.4.1.4 | - | -
L-Glutamate:ammonia ligase (ADP-forming) | ATP + NH3 + L-Glutamate → ADP + Phosphate + L-Glutamine + H+ | cytosol | 6.3.1.2 | - | -
L-Glutamate:NADP+ oxidoreductase (transaminating) | NADPH + 2-Oxoglutarate + L-Glutamine + H+ → NADP + 2 L-Glutamate | cytosol | 1.4.1.13 | - | -
L-Aspartate:2-oxoglutarate aminotransferase | 2-Oxoglutarate + L-Aspartate ⇌ L-Glutamate + Oxaloacetate | cytosol | 2.6.1.1 | - | -
4-Aminobutanoate:2-oxoglutarate aminotransferase | 2-Oxoglutarate + GABA ⇌ L-Glutamate + 4-Oxobutanoate | cytosol | 2.6.1.19 | - | -
Succinate-semialdehyde:NAD+ oxidoreductase | H2O + NAD + 4-Oxobutanoate → NADH + Succinate + 2 H+ | cytosol | 1.2.1.16, 1.2.1.24 | - | -
Succinate-semialdehyde:NADP+ oxidoreductase | H2O + NADP + 4-Oxobutanoate → NADPH + Succinate + 2 H+ | cytosol | 1.2.1.16 | - | -
L-Glutamine amidohydrolase | H2O + L-Glutamine → NH3 + L-Glutamate | cytosol | 3.5.1.2, 3.5.1.38, 6.3.5.5 | - | -
L-aspartate:L-glutamine amido-ligase (AMP-forming) | H2O + ATP + L-Aspartate + L-Glutamine → PPi + AMP + L-Glutamate + L-Asparagine | cytosol | 6.3.5.4 | - | -
L-Asparagine amidohydrolase | H2O + L-Asparagine → NH3 + L-Aspartate | cytosol | 3.5.1.1, 3.5.1.38 | - | -
L-Aspartic acid:oxygen oxidoreductase (deaminating) | H2O + O2 + L-Aspartate → NH3 + H2O2 + Oxaloacetate | cytosol | 1.4.3.2, 1.4.3.16 | - | -
L-Aspartate ammonia-lyase | L-Aspartate → NH3 + Fumarate | cytosol | 3.5.1.38, 4.3.1.1 | - | -
L-Citrulline:L-aspartate ligase (AMP-forming) | ATP + L-Aspartate + Citrulline ⇌ PPi + AMP + L-Argininosuccinate | cytosol | 6.3.4.5 | - | -
N-(L-Argininosuccinate) arginie-lyase | L-Argininosuccinate → L-Arginine + Fumarate | cytosol | 4.3.2.1 | - | -
L-Glutamine:D-fructose-6-phosphate aminotransferase (hexose | L-Glutamine + D-fructose-6-phosphate → L-Glutamate + D-Glucosamine phosphate | cytosol | 2.6.1.16 | - | -
L-Alanine:NAD+ oxidoreductase (deaminating) | NADH + NH3 + Pyruvate + H+ → H2O + NAD + L-Alanine | cytosol | 1.4.1.1 | - | -